A KEGG organism pathway
Organism: Mycoplasmoides gallisepticum WI01_2001.043-13-2P (Prokaryotes > Bacteria > Mycoplasmatota > Mycoplasmoides)
Projected from a reference pathway through KEGG orthologs, so not all of it need apply to this organism.

Reactions:
* L-Aspartate => L-Asparagine. ATP + L-Aspartate + Ammonia <=> AMP + Diphosphate + L-Asparagine (R00483, EC 6.3.1.1). Catalysed by aspartate--ammonia ligase: asnA (HFMG01WIA_4691).
* Glycine <=> L-Serine. 5,10-Methylenetetrahydrofolate + Glycine + H2O <=> Tetrahydrofolate + L-Serine (R00945, EC 2.1.2.1). Catalysed by glycine hydroxymethyltransferase: glyA (HFMG01WIA_2165).

Name of this pathway: Cyanoamino acid metabolism - Mycoplasmoides gallisepticum WI01_2001.043-13-2P
KEGG pathway mgw00460
Class: Metabolism > Metabolism of other amino acids
